16bestgem Ectocarpus sp7: superpathway of glucose and xylose degradation
Organism: Ectocarpus
7 reactions and 53 genes.

- 2-phospho-D-glycerate <=> phosphoenolpyruvate + H2O in the cytosol. 2-Phospho-D-glycerate hydro-lyase, encoded by (Ec_14_005400_1) or (Ec_26_004120_1) or (Ec_27_004000_1) or (Ec_18_002130_1).
- H+ + phosphoenolpyruvate + ADP => pyruvate + ATP in the cytosol. ATP:pyruvate O2-phosphotransferase, encoded by (Ec_26_004170_1) or (Ec_12_007300_1) or (Ec_06_006860_1) or (Ec_12_000950_1) or (Ec_27_000840_1).
- (R)-lactate + NAD+ <=> pyruvate + NADH + H+ in the cytosol. (R)-Lactate:NAD+ oxidoreductase, encoded by (Ec_16_002060_1) or (Ec_10_004860_1) or (Ec_18_002250_1) or (Ec_12_005540_1 and Ec_10_001810_2 and Ec_10_001810_1) or (Ec_26_003740_1 and Ec_26_003750_1).
- D-erythrose 4-phosphate + D-xylulose 5-phosphate <=> β-D-fructofuranose 6-phosphate + D-glyceraldehyde 3-phosphate in the cytosol. D-Fructose 6-phosphate:D-glyceraldehyde-3-phosphate glycolaldehyde transferase, encoded by (Ec_15_004230_1) or (Ec_15_004400_1) or (Ec_01_006320_1) or (Ec_20_002600_1) or (Ec_23_002710_1).
- D-glyceraldehyde 3-phosphate + phosphate + NAD+ <=> H+ + 3-phospho-D-glyceroyl phosphate + NADH in the cytosol. D-Glyceraldehyde-3-phosphate:NAD+ oxidoreductase(phosphorylating), encoded by (Ec_08_002770_1) or (Ec_21_000250_1) or (Ec_08_000500_1) or (Ec_25_003550_2 and Ec_25_003550_3 and Ec_25_003550_1) or (Ec_12_003750_1) or (Ec_19_001850_1) or (Ec_24_000360_1) or (Ec_25_003550_2 and Ec_25_003550_3 and Ec_08_000500_1 and Ec_25_003550_1).
- 3-phospho-D-glycerate + ATP <=> 3-phospho-D-glyceroyl phosphate + ADP in the cytosol. ATP:3-phospho-D-glycerate 1-phosphotransferase, encoded by (Ec_01_001350_1) or (Ec_14_000760_1) or (Ec_08_002400_1) or (Ec_21_004220_1) or (Ec_09_003390_1) or (Ec_16_003950_1) or (Ec_01_008520_1) or (Ec_21_005710_1) or (Ec_01_001350_1 and Ec_21_005710_1) or (Ec_08_002400_1 and Ec_12_004530_1 and Ec_12_004550_1).
- 2-phospho-D-glycerate <=> 3-phospho-D-glycerate in the cytosol. 2-Phospho-D-glycerate 2,3-phosphomutase, encoded by (Ec_03_002160_1 and Ec_03_002170_1) or (Ec_07_005900_1 and Ec_07_005900_2 and Ec_11_001540_1) or (Ec_06_009930_1) or (Ec_06_001760_1) or (Ec_07_005900_1 and Ec_07_005900_2) or (Ec_22_003570_1) or (Ec_27_000330_1) or (Ec_25_002560_1) or (Ec_21_002400_1) or (Ec_01_000980_1).